One subsystem of Pantoea_sp_OXWO6B1 (RamanLab/Metabolic-Modelling-of-the-ISS-Microbiome), a genome-scale metabolic model of Pantoea sp. OXWO6B1: 5 reactions and 2 genes.
The model file names no subsystems; reactions are grouped by the subsystem or pathway that their identifiers have in BiGG, VMH, KEGG or MetaCyc, so a group may be only a fragment of its pathway.

reaction | equation | compartment | EC | gene rule | PMID
glycine:oxygen oxidoreductase (deaminating) | H2O + O2 + Glycine => NH3 + H2O2 + Glyoxalate | cytosol | 1.4.3.19, 1.4.3.3, 1.4.3.2 | A6A26_22980 | -
D-Glycerate:NADP+ 2-oxidoreductase | NADP + Glycerate <=> NADPH + H+ + Hydroxypyruvate | cytosol | 1.1.1.81, 1.1.1.79 | A6A26_23090 | -
D-Glycerate:NAD+ 2-oxidoreductase | NAD + Glycerate <=> NADH + H+ + Hydroxypyruvate | cytosol | 1.1.1.26, 1.1.1.81, 1.1.1.29 | A6A26_23090 | -
(R)-1-Aminopropan-2-ol:NAD+ oxidoreductase | 1-Aminopropan-2-ol + NAD => NADH + H+ + Aminoacetone | cytosol | 1.1.1.75 | - | -
Aminoacetone:oxygen oxidoreductase(deaminating)(flavin-containing) | H2O + O2 + Aminoacetone => NH3 + H2O2 + 2-Oxopropanal | cytosol | 1.4.3.21, 1.4.3.4 | - | -

Genes: A6A26_22980, A6A26_23090

Subsystem: Glycine, serine and threonine metabolism